Ether lipid metabolism - Pseudoalteromonas translucida TAC125
KEGG pathway pha00565
Organism: Pseudoalteromonas translucida TAC125 (Prokaryotes > Bacteria > other Gammaproteobacteria > Pseudoalteromonas)
Genes are placed on KEGG's reference pathway by orthology. The organism may not use every step.
Class: Metabolism > Lipid metabolism

Reactions
- O-1-Alk-1-enyl-2-acyl-sn-glycero-3-phosphoethanolamine => 1-(1-Alkenyl)-sn-glycero-3-phosphoethanolamine. O-1-Alk-1-enyl-2-acyl-sn-glycero-3-phosphoethanolamine + H2O <=> 1-(1-Alkenyl)-sn-glycero-3-phosphoethanolamine + Carboxylate (R07379, EC 3.1.1.4). Catalysed by phospholipase A1/A2: pldA (PSHAa0175).
- 1-Radyl-2-acyl-sn-glycero-3-phosphocholine => 1-Organyl-2-lyso-sn-glycero-3-phosphocholine. 1-Radyl-2-acyl-sn-glycero-3-phosphocholine + H2O <=> 1-Organyl-2-lyso-sn-glycero-3-phosphocholine + Carboxylate (R07387, EC 3.1.1.4). Catalysed by phospholipase A1/A2: pldA.
